One subsystem of 119857.297 (emmamglass/Bacterial_Pathogens_GENRE_Database), a genome-scale metabolic model of Francisella tularensis subsp. holarctica: 15 reactions and 7 genes.
The model file names no subsystems; reactions are grouped by the subsystem or pathway that their identifiers have in BiGG, VMH, KEGG or MetaCyc, so a group may be only a fragment of its pathway.
Identifiers like dex:HWD60_13890 are KEGG genes, often of other species, which seem to stand in for this genome's matching genes.

- Methacrylyl-CoA + H2O <=> (S)-3-Hydroxyisobutyryl-CoA in the cytosol. (S)-3-Hydroxyisobutyryl-CoA hydro-lyase (EC 4.2.1.17), encoded by dex:HWD60_13890.
- Dimethylacryloyl-CoA + H2O <=> 3-Hydroxyisovaleryl-CoA in the cytosol. Enoyl-Coa Hydratase, 3-Hydroxyisovaleryl-Coa Forming (EC 4.2.1.17), encoded by dex:HWD60_13890.
- 2-methyl-3-hydroxy-butyryl-CoA <=> Tiglyl-CoA + H2O in the cytosol. Unsaturated Acyl-Coa Hydratase (EC 4.2.1.17), encoded by dex:HWD60_13890.
- 2-Oxoglutarate + L-Valine <=> 3-Methyl-2-oxobutanoate + L-Glutamate in the cytosol. Valine Transaminase (EC 2.6.1.42, 2.6.1.6), encoded by ftl:FTL_0131.
- L-Isoleucine + 2-Oxoglutarate <=> 3MOP + L-Glutamate in the cytosol. Isoleucine Transaminase (EC 2.6.1.42), encoded by ftl:FTL_0131.
- L-Leucine + 2-Oxoglutarate <=> 4MOP + L-Glutamate in the cytosol. BRANCHED-CHAINAMINOTRANSFERLEU-RXN (EC 2.6.1.42, 2.6.1.6, 2.6.1.67), encoded by ftl:FTL_0131.
- TPP + H+ + 4MOP <=> 3-Methyl-1-hydroxybutyl-TPP + CO2 in the cytosol. 3-methyl-2-oxobutanoate dehydrogenase, 4-Methyl-2-oxopentanoate transforming (EC 1.2.4.4), encoded by phm:PSMK_10410.
- Lipoamide + 3-Methyl-1-hydroxybutyl-TPP <=> S-(3-Methylbutanoyl)-dihydrolipoamide-E + TPP + H+ in the cytosol. rxn07433 (EC 1.2.4.4), encoded by phm:PSMK_10410.
- Lipoamide + 2-Methyl-1-hydroxybutyl-TPP <=> S-(2-Methylbutanoyl)-dihydrolipoamide-E + TPP + H+ in the cytosol. rxn07435 (EC 1.2.4.4), encoded by phm:PSMK_10410.
- TPP + H+ + 3MOP <=> CO2 + 2-Methyl-1-hydroxybutyl-TPP in the cytosol. 3-methyl-2-oxobutanoate dehydrogenase, 3-Methyl-2-oxopentanoate transforming (EC 1.2.4.4), encoded by phm:PSMK_10410.
- 2-Methyl-1-hydroxypropyl-TPP + Lipoamide <=> TPP + S-(2-Methylpropionyl)-dihydrolipoamide in the cytosol. 3-methyl-2-oxobutanoate dehydrogenase, 2-Methyl-1-hydroxypropyl-ThPP transforming (EC 1.2.4.4), encoded by phm:PSMK_10410.
- TPP + H+ + 3-Methyl-2-oxobutanoate <=> CO2 + 2-Methyl-1-hydroxypropyl-TPP in the cytosol. 3-methyl-2-oxobutanoate dehydrogenase (EC 1.2.4.4), encoded by phm:PSMK_10410.
- (2R)-3-hydroxy-2-methylpropanoate + NAD <=> (2S)-2-methyl-3-oxopropanoate + NADH + H+ in the cytosol. 3-Hydroxy-2-methylpropanoate:NAD+ oxidoreductase (EC 1.1.1.31, 1.1.1.35), encoded by ftl:FTL_0026 or ftl:FTL_0027.
- 2-Methylacetoacetyl-CoA + CoA <=> Acetyl-CoA + Propionyl-CoA in the cytosol. Acetyl-Coa C-Acyltransferase (EC 2.3.1.16, 2.3.1.9), encoded by ftu:FTT_1531.
- 3-Oxo-2-methylpropanoate + H2O + NAD <=> Methylmalonate + NADH + 2 H+ in the cytosol. (S)-Methylmalonate semialdehyde:NAD+ oxidoreductase (EC 1.2.1.3), encoded by ftu:FTT_0552.

Genes: dex:HWD60_13890, ftl:FTL_0131, phm:PSMK_10410, ftl:FTL_0026, ftl:FTL_0027, ftu:FTT_1531, ftu:FTT_0552

Subsystem: Valine, leucine and isoleucine degradation